AGORA2 Salmonella enterica subsp enterica serovar Montevideo str 4441 H: Lipopolysaccharide biosynthesis
Organism: Salmonella enterica subsp enterica serovar Montevideo str 4441 H
30 reactions and 32 genes.

1. 3-deoxy-D-manno-octulosonic-acid 8-phosphate synthease, reversible, EC 2.5.1.55
   D-Arabinose 5-phosphate + H2O + Phosphoenolpyruvate <=> 3-Deoxy-D-manno-octulosonate 8-phosphate + phosphate  (cytosol)
   Genes: SEEM41H_RS00810
   MetaNetX MNXR3176

2. 3-deoxy-manno-octulosonate-8-phosphatase, EC 3.1.3.45
   H2O + 3-Deoxy-D-manno-octulosonate 8-phosphate => 3-Deoxy-D-manno-2-octulosonate + phosphate  (cytosol)
   Genes: SEEM41H_RS05385
   MetaNetX MNXR3175

3. 3-deoxy-manno-octulosonate cytidylyltransferase, EC 2.7.7.38
   CTP + 3-Deoxy-D-manno-2-octulosonate => CMP-3-deoxy-D-manno-octulosonate + Diphosphate  (cytosol)
   Genes: (WP_000011576.1 or SEEM41H_RS17720) or (WP_000922425.1 or SEEM41H_RS19365)
   MetaNetX MNXR69298

4. 3-deoxy-D-manno-octulosonic acid transferase, EC 2.4.99.13
   CMP-3-deoxy-D-manno-octulosonate + KDO-lipid IV(A) <=> CMP + H+ + KDO(2)-lipid IV(A)  (cytosol)
   MetaNetX MNXR3620

5. Endotoxin Synthesis (lauroyl transferase), EC 2.3.1.-
   Dodecanoyl-ACP (n-C12:0ACP) + KDO(2)-lipid IV(A) => acyl carrier protein + KDO(2)-lipid IV(A) with laurate  (cytosol)
   Genes: WP_000163973.1 or SEEM41H_RS02160 or SEEM41H_RS13380 or SEEM41H_RS00570
   MetaNetX MNXR37169

6. Endotoxin Synthesis (myristoyl transferase), EC 2.3.1.-
   KDO(2)-lipid IV(A) with laurate + Myristoyl-ACP (n-C14:0ACP) => acyl carrier protein + KDO(2)-lipid (A)  (cytosol)
   Genes: WP_000448397.1
   MetaNetX MNXR26675

7. heptosyltransferase I (LPS core synthesis), EC 2.4.1.-
   ADP-L-glycero-D-manno-heptose + KDO(2)-lipid (A) => ADP + H+ + heptosyl-kdo2-lipidA  (cytosol)
   Genes: SEEM41H_RS14625
   MetaNetX MNXR2941

8. heptosyltransferase II (LPS core synthesis), EC 2.4.1.-
   ADP-L-glycero-D-manno-heptose + heptosyl-kdo2-lipidA => ADP + H+ + heptosyl-heptosyl-kdo2-lipidA  (cytosol)
   Genes: SEEM41H_RS14620
   MetaNetX MNXR2942

9. LPS heptose kinase I (LPS core synthesis), EC 2.7.1.166
   ATP + heptosyl-heptosyl-kdo2-lipidA => ADP + H+ + phospho-heptosyl-heptosyl-kdo2-lipidA  (cytosol)
   Genes: SEEM41H_RS14670
   MetaNetX MNXR69227

10. heptosyltransferase III (LPS core synthesis), EC 2.4.1.-
   ADP-L-glycero-D-manno-heptose + phospho-heptosyl-heptosyl-kdo2-lipidA => ADP + H+ + heptosyl-phospho-heptosyl-heptosyl-kdo2-lipidA  (cytosol)
   Genes: SEEM41H_RS14680
   MetaNetX MNXR83108

11. LPS heptose kinase II (LPS core synthesis), EC 2.7.1.167
   ATP + heptosyl-phospho-heptosyl-heptosyl-kdo2-lipidA => ADP + H+ + phospho-heptosyl-phospho-heptosyl-heptosyl-kdo2-lipidA  (cytosol)
   Genes: SEEM41H_RS14645
   MetaNetX MNXR69228

12. 3-deoxy-D-manno-octulosonic acid transferase III (LPS core biosynthesis), EC 2.4.99.12
   CMP-3-deoxy-D-manno-octulosonate + phospho-heptosyl-phospho-heptosyl-heptosyl-kdo2-lipidA => CMP + H+ + kdo-phospho-heptosyl-phospho-heptosyl-heptosyl-kdo2-lipidA  (cytosol)
   Genes: SEEM41H_RS14640
   MetaNetX MNXR69478

13. rhamnosyltransferase I (LPS core biosynthesis), EC 2.4.1.-
   dTDP-L-rhamnose + kdo-phospho-heptosyl-phospho-heptosyl-heptosyl-kdo2-lipidA => dTDP + H+ + inner core oligosaccharide lipid A (E coli)  (cytosol)
   MetaNetX MNXR94267

14. glucosyltransferase I (LPS core synthesis), EC 2.4.1.-
   inner core oligosaccharide lipid A (E coli) + UDPglucose => glucosyl-inner core oligosaccharide lipid A + H+ + UDP  (cytosol)
   Genes: SEEM41H_RS14675
   MetaNetX MNXR94192

15. galactosyltransferase I (LPS core synthesis), EC 2.4.1.-
   glucosyl-inner core oligosaccharide lipid A + UDPglucose => galactosyl-glucosyl-inner core oligosaccharide lipid A + H+ + UDP  (cytosol)
   Genes: SEEM41H_RS14660
   MetaNetX MNXR69104

16. glucosyltransferase II (LPS core synthesis), EC 2.4.1.-
   galactosyl-glucosyl-inner core oligosaccharide lipid A + UDPglucose => glucosyl-galactosyl-glucosyl-inner core oligosaccharide lipid A + H+ + UDP  (cytosol)
   MetaNetX MNXR69158

17. glucosyltransferase III (LPS core synthesis), EC 2.4.1.-
   glucosyl-galactosyl-glucosyl-inner core oligosaccharide lipid A + UDPglucose => glucosyl-glucosyl-galactosyl-glucosyl-inner core oligosaccharide lipid A + H+ + UDP  (cytosol)
   MetaNetX MNXR69159

18. heptosyltransferase IV (LPS core synthesis), EC 2.4.1.56
   ADP-L-glycero-D-manno-heptose + glucosyl-glucosyl-galactosyl-glucosyl-inner core oligosaccharide lipid A => ADP + core oligosaccharide lipid A + H+  (cytosol)
   Genes: SEEM41H_RS14635
   MetaNetX MNXR83109

19. 3-deoxy-D-manno-octulosonic acid transferase, EC 2.4.99.12
   CMP-3-deoxy-D-manno-octulosonate + 2,3,23-Tetrakis(beta-hydroxymyristoyl)-D-glucosaminyl-1,6-beta-D-glucosamine 1,4-bisphosphate => CMP + H+ + KDO-lipid IV(A)  (cytosol)
   MetaNetX MNXR3619

20. sedoheptulose 7-phosphate isomerase (reversible), EC 5.3.1.-
   Sedoheptulose 7-phosphate <=> D-Glycero-D-manno-heptose 7-phosphate  (cytosol)
   MetaNetX MNXR19002

21. D-glycero-D-manno-heptose 7-phosphate kinase, EC 2.7.1.167, 2.7.7.70
   ATP + D-Glycero-D-manno-heptose 7-phosphate => ADP + D-Glycero-D-manno-heptose 1,7-bisphosphate + H+  (cytosol)
   MetaNetX MNXR58824

22. D-glycero-D-manno-heptose 1,7-bisphosphate phosphatase, EC 3.1.3.82, 3.1.3.83
   D-Glycero-D-manno-heptose 1,7-bisphosphate + H2O => D-Glycero-D-manno-heptose 1-phosphate + phosphate  (cytosol)
   Genes: SEEM41H_RS19495 or WP_000830105.1
   MetaNetX MNXR2786

23. D-glycero-D-manno-hepose 1-phosphate adenyltransferase, EC 2.7.1.167, 2.7.7.70
   ATP + D-Glycero-D-manno-heptose 1-phosphate + H+ => ADP-D-glycero-D-manno-heptose + Diphosphate  (cytosol)
   MetaNetX MNXR74523

24. ADP-D-glycero-D-manno-heptose epimerase, EC 5.1.3.20
   ADP-D-glycero-D-manno-heptose => ADP-L-glycero-D-manno-heptose  (cytosol)
   Genes: SEEM41H_RS14615 or WP_000525757.1
   MetaNetX MNXR74422

25. dTDP-4-dehydrorhamnose reductase, reversible, EC 1.1.1.133
   dTDP-4-dehydro-6-deoxy-L-mannose(2-) + H+ + NADPH <=> dTDP-L-rhamnose + NADP+  (cytosol)
   MetaNetX MNXR69950

26. UDP-3-O-acetylglucosamine deacetylase, EC 3.5.1.108
   H2O + UDP-3-O-(3-hydroxytetradecanoyl)-N-acetylglucosamine => Acetate + UDP-3-O-(3-hydroxytetradecanoyl)-D-glucosamine  (cytosol)
   Genes: WP_000595487.1 or SEEM41H_RS18925
   MetaNetX MNXR56025

27. UDP-3-O-(3-hydroxymyristoyl)glucosamine acyltransferase, EC 2.3.1.191
   (R)-3-Hydroxytetradecanoyl-[acyl-carrier protein] + UDP-3-O-(3-hydroxytetradecanoyl)-D-glucosamine => acyl carrier protein + H+ + UDP-2,3-bis(3-hydroxytetradecanoyl)glucosamine  (cytosol)
   Genes: SEEM41H_RS19385
   MetaNetX MNXR38093

28. Lipid A disaccaride synthase, EC 2.4.1.182
   2,3-Bis(3-hydroxytetradecanoyl)-beta-D-glucosaminyl 1-phosphate + UDP-2,3-bis(3-hydroxytetradecanoyl)glucosamine => H+ + Lipid A Disaccharide + UDP  (cytosol)
   Genes: WP_000741216.1 or SEEM41H_RS19400
   MetaNetX MNXR55674

29. Tetraacyldisaccharide 4kinase, EC 2.7.1.130
   ATP + Lipid A Disaccharide => ADP + H+ + 2,3,23-Tetrakis(beta-hydroxymyristoyl)-D-glucosaminyl-1,6-beta-D-glucosamine 1,4-bisphosphate  (cytosol)
   Genes: SEEM41H_RS17705 or WP_000561689.1
   MetaNetX MNXR5010

30. UDP-sugar hydrolase, EC 3.6.1.45
   H2O + UDP-2,3-bis(3-hydroxytetradecanoyl)glucosamine => 2 H+ + 2,3-Bis(3-hydroxytetradecanoyl)-beta-D-glucosaminyl 1-phosphate + UMP  (cytosol)
   Genes: SEEM41H_RS21475
   MetaNetX MNXR5314